One subsystem of 2702.185 (emmamglass/Gardnerella_Pangenome), a genome-scale metabolic model of Gardnerella vaginalis: 20 reactions and 2 genes.
The model file names no subsystems; reactions are grouped by the subsystem or pathway that their identifiers have in BiGG, VMH, KEGG or MetaCyc, so a group may be only a fragment of its pathway.
The model names genes by KEGG entries, such as abs:AZOBR_p1130155. These are probably homologs, not this organism's own genes.

- 2,3-Epoxyaflatoxin B1 + GSH <-> Aflatoxin B1exo-8,9-epoxide-GSH in the cytosol. glutathione-S-transferase (EC 2.5.1.18), encoded by abs:AZOBR_p1130155.
- 2,2-Dichlorooxirane + GSH <-> 2-(S-Glutathionyl)acetyl chloride + H+ + Cl- in the cytosol. 1,1-Dichloroethylene-Epoxide:Glutathione S-(Chloroepoxyethyl)Transferase [2-(S-Glutathionyl)Acetyl-Chloride-Forming] (EC 2.5.1.18), encoded by abs:AZOBR_p1130155.
- TCE + GSH <-> DCVG + H+ + Cl- in the cytosol. Trichloroethene:Glutathione S-(1,2-Dichlorovinyl)Transferase (EC 2.5.1.18), encoded by abs:AZOBR_p1130155.
- GSH + 2-(S-Glutathionyl)acetyl chloride <-> 2-(S-Glutathionyl)acetyl glutathione + H+ + Cl- in the cytosol. 2-(S-Glutathionyl)Acetyl-Chloride:Glutathione 2-(S-Glutathionyl)Acetyltransferase (EC 2.5.1.18), encoded by abs:AZOBR_p1130155.
- Chloroacetyl chloride + GSH <-> S-(2-Chloroacetyl)glutathione + H+ + Cl- in the cytosol. Chloroacetyl-Chloride:Glutathione S-Chloroacetyltransferase (EC 2.5.1.18), encoded by abs:AZOBR_p1130155.
- 1-Nitronaphthalene-5,6-oxide + GSH <-> 1-Nitro-5-hydroxy-6-glutathionyl-5,6-dihydronaphthalene in the cytosol. 1-Nitro-5-Hydroxy-6-Glutathionyl-5,6-Dihydronaphthalene Glutathione-Lyase (Epoxide-Forming) (EC 2.5.1.18), encoded by abs:AZOBR_p1130155.
- 1-Nitronaphthalene-7,8-oxide + GSH <-> 1-Nitro-7-hydroxy-8-glutathionyl-7,8-dihydronaphthalene in the cytosol. 1-Nitro-7-Hydroxy-8-Glutathionyl-7,8-Dihydronaphthalene Glutathione-Lyase (Epoxide-Forming) (EC 2.5.1.18), encoded by abs:AZOBR_p1130155.
- Bromobenzene-2,3-oxide + GSH <-> 2,3-Dihydro-2-S-glutathionyl-3-hydroxy bromobenzene in the cytosol. 2,3-Dihydro-2-S-Glutathionyl-3-Hydroxy Bromobenzene Glutathione-Lyase (Epoxide-Forming) (EC 2.5.1.18), encoded by abs:AZOBR_p1130155.
- Benzo[a]pyrene-cis-7,8-dihydrodiol + GSH <-> 7,8-Dihydro-7-hydroxy-8-S-glutathionyl-benzo[a]pyrene + H2O in the cytosol. 7,8-dihydro-7-hydroxy-8-S-glutathionyl-benzo[a]pyrene hydrolase (EC 2.5.1.18), encoded by abs:AZOBR_p1130155.
- (1S,2R)-Naphthalene epoxide + GSH <-> (1S)-Hydroxy-(2S)-glutathionyl-1,2-dihydronaphthalene in the cytosol. (1S)-Hydroxy-(2S)-Glutathionyl-1,2-Dihydronaphthalene Glutathione-Lyase (Epoxide-Forming) (EC 2.5.1.18), encoded by abs:AZOBR_p1130155.
- 2,2-Dichloroacetaldehyde + GSH <-> S-(2,2-Dichloro-1-hydroxy)ethyl glutathione in the cytosol. S-(2,2-Dichloro-1-Hydroxy)Ethyl-Glutathione 2,2-Dichloroacetaldehyde-Lyase (Glutathione-Forming) (EC 2.5.1.18), encoded by abs:AZOBR_p1130155.
- Benzo[a]pyrene-4,5-oxide + GSH <-> 4,5-Dihydro-4-hydroxy-5-S-glutathionyl-benzo[a]pyrene in the cytosol. 4,5-Dihydro-4-Hydroxy-5-S-Glutathionyl-Benzo[A]Pyrene Glutathione-Lyase (Epoxide-Forming) (EC 2.5.1.18), encoded by abs:AZOBR_p1130155.
- 2-Bromoacetaldehyde + GSH <-> HBr + S-(Formylmethyl)glutathione + H+ in the cytosol. 2-Bromoacetaldehyde:Glutathione S-(Formylmethyl)Transferase (EC 2.5.1.18), encoded by abs:AZOBR_p1130155.
- 1,2-Dibromoethane + GSH <-> Glutathione episulfonium ion + H+ + 2 HBr in the cytosol. 1,2-Dibromoethane:Glutathione Ethylenetransferase (EC 2.5.1.18), encoded by abs:AZOBR_p1130155.
- GSH + (1S,2R)-Naphthalene epoxide <-> (1R)-Glutathionyl-(2R)-hydroxy-1,2-dihydronaphthalene in the cytosol. (1R)-Glutathionyl-(2R)-Hydroxy-1,2-Dihydronaphthalene Glutathione-Lyase (Epoxide-Forming) (EC 2.5.1.18), encoded by abs:AZOBR_p1130155.
- Bromobenzene-3,4-oxide + GSH <-> 3,4-Dihydro-3-hydroxy-4-S-glutathionyl bromobenzene in the cytosol. 3,4-Dihydro-3-Hydroxy-4-S-Glutathionyl Bromobenzene Glutathione-Lyase (Epoxide-Forming) (EC 2.5.1.18), encoded by abs:AZOBR_p1130155.
- GSH + 1-Nitronaphthalene-5,6-oxide <-> 1-Nitro-5-glutathionyl-6-hydroxy-5,6-dihydronaphthalene in the cytosol. 1-Nitro-5-Glutathionyl-6-Hydroxy-5,6-Dihydronaphthalene Glutathione-Lyase (Epoxide-Forming) (EC 2.5.1.18), encoded by abs:AZOBR_p1130155.
- (1R,2S)-Naphthalene epoxide + GSH <-> (1R)-Hydroxy-(2R)-glutathionyl-1,2-dihydronaphthalene in the cytosol. (1R)-Hydroxy-(2R)-Glutathionyl-1,2-Dihydronaphthalene Glutathione-Lyase (Epoxide-Forming) (EC 2.5.1.18), encoded by abs:AZOBR_p1130155.
- GSH + 1-Nitronaphthalene-7,8-oxide <-> 1-Nitro-7-glutathionyl-8-hydroxy-7,8-dihydronaphthalene in the cytosol. 1-Nitro-7-Glutathionyl-8-Hydroxy-7,8-Dihydronaphthalene Glutathione-Lyase (Epoxide-Forming) (EC 2.5.1.18), encoded by abs:AZOBR_p1130155.
- Chloral hydrate + NADH + H+ <-> Trichloroethanol + H2O + NAD in the cytosol. Trichloroethanol:NAD+ oxidoreductase (EC 1.1.1.1), encoded by gvg:HMPREF0421_20841.

Genes: abs:AZOBR_p1130155, gvg:HMPREF0421_20841

Subsystem: Metabolism of xenobiotics by cytochrome P450